iJO1366b (sDiegoMart/coralme): Murein Biosynthesis
Organism: Escherichia coli str. K-12 substr. MG1655
15 reactions and 10 genes.

- 2 Undecaprenyl-diphospho-N-acetylmuramoyl-(N-acetylglucosamine)-L-ala-D-glu-meso-2,6-diaminopimeloyl-D-ala-D-ala [cytosol] => 2 Undecaprenyl diphosphate [cytosol] + two linked disacharide pentapeptide murein units (uncrosslinked, middle of chain) [periplasm] + 2 H+ [cytosol]. murein polymerizing transglycosylase, encoded by murJ and mrcA or murJ and mrcB or pbpC and murJ.
- two linked disacharide pentapeptide murein units (uncrosslinked, middle of chain) => two disacharide linked murein units, pentapeptide crosslinked tetrapeptide (A2pm->D-ala) (middle of chain) + D-Alanine in the periplasm. murein crosslinking transpeptidase 1A:(A2pm->D-ala) (periplasm), encoded by ftsI or mrdA or mrcB or mrcA.
- H2O + two disacharide linked murein units, pentapeptide crosslinked tetrapeptide (A2pm->D-ala) (middle of chain) => two disacharide linked murein units, tetrapeptide corsslinked tetrapeptide (A2pm->D-ala) (middle of chain) + D-Alanine in the periplasm. murein D,D-carboxypeptidase (murein5px4p) (periplasm) (EC 3.4.16.4), encoded by dacA or dacB or dacC or dacD.
- H2O + two disacharide linked murein units, pentapeptide crosslinked tetrapeptide (A2pm->D-ala) (middle of chain) => two disacharide linked murein units, tripeptide crosslinked tetrapeptide (A2pm->D-ala) (middle of chain) + D-Alanyl-D-alanine in the periplasm. murein L,D-carboxypeptidase (murein5px4p) (periplasm) (EC 3.4.17.13), no gene assigned.
- two linked disacharide pentapeptide murein units (uncrosslinked, middle of chain) => two disacharide linked murein units, pentapeptide corsslinked tripeptide (A2pm->A2pm) (middle of chain) + D-Alanyl-D-alanine in the periplasm. murein crosslinking transpeptidase 1B:(A2pm->A2pm) (periplasm), encoded by mrcB or mrcA.
- H2O + two disacharide linked murein units, pentapeptide corsslinked tripeptide (A2pm->A2pm) (middle of chain) => two disacharide linked murein units, tripeptide crosslinked tripeptide (A2pm->A2pm) (middle of chain) + D-Alanyl-D-alanine in the periplasm. murein L,D-carboxypeptidase (murein5px3p) (periplasm) (EC 3.4.17.13), no gene assigned.
- H2O + two linked disacharide pentapeptide murein units (uncrosslinked, middle of chain) => two linked disacharide pentapeptide and tetrapeptide murein units (uncrosslinked, middle of chain) + D-Alanine in the periplasm. murein D,D-carboxypeptidase (murein5p5p) (periplasm) (EC 3.4.16.4), encoded by dacA or dacB or dacC or dacD.
- H2O + two linked disacharide pentapeptide and tetrapeptide murein units (uncrosslinked, middle of chain) => two linked disacharide tetrapeptide murein units (uncrosslinked, middle of chain) + D-Alanine in the periplasm. murein D,D-carboxypeptidase (murein5p4p) (periplasm) (EC 3.4.16.4), encoded by dacA or dacB or dacC or dacD.
- H2O + two linked disacharide tetrapeptide murein units (uncrosslinked, middle of chain) => D-Alanine + two linked disacharide tetrapeptide and tripeptide murein units (uncrosslinked, middle of chain) in the periplasm. murein L,D-carboxypeptidase (murein4p4p) (periplasm) (EC 3.4.17.13), no gene assigned.
- H2O + two linked disacharide tetrapeptide and tripeptide murein units (uncrosslinked, middle of chain) => two linked disacharide tripeptide murein units (uncrosslinked, middle of chain) + D-Alanine in the periplasm. murein L,D-carboxypeptidase (murein4p3p) (periplasm) (EC 3.4.17.13), no gene assigned.
- H2O + two linked disacharide pentapeptide murein units (uncrosslinked, middle of chain) => D-Alanyl-D-alanine + two linked disacharide pentapeptide and tripeptide murein units (uncrosslinked, middle of chain) in the periplasm. murein L,D-carboxypeptidase (murein5p5p) (periplasm) (EC 3.4.17.13), no gene assigned.
- H2O + two linked disacharide pentapeptide and tripeptide murein units (uncrosslinked, middle of chain) => two linked disacharide tetrapeptide and tripeptide murein units (uncrosslinked, middle of chain) + D-Alanine in the periplasm. murein D,D-carboxypeptidase (murein5p3p) (periplasm) (EC 3.4.16.4), encoded by dacA or dacB or dacC or dacD.
- two linked disacharide pentapeptide murein units (uncrosslinked, middle of chain) [periplasm] + Undecaprenyl-diphospho-N-acetylmuramoyl-(N-acetylglucosamine)-L-ala-D-glu-meso-2,6-diaminopimeloyl-D-ala-D-ala [cytosol] => three linked disacharide pentapeptide murein units (uncrosslinked, middle of chain) [periplasm] + Undecaprenyl diphosphate [cytosol] + H+ [cytosol]. murein polymerizing transglycosylase 2 (three linked units), encoded by murJ and mrcA or murJ and mrcB or pbpC and murJ.
- three linked disacharide pentapeptide murein units (uncrosslinked, middle of chain) => three disacharide linked murein units (pentapeptide crosslinked tetrapeptide (A2pm->D-ala) tetrapeptide corsslinked tetrapeptide (A2pm->D-ala)) (middle of chain) + 2 D-Alanine in the periplasm. murein crosslinking transpeptidase 1A:(A2pm->D-ala) (periplasm), encoded by ftsI or mrdA or mrcA or mrcB.
- H2O + three disacharide linked murein units (pentapeptide crosslinked tetrapeptide (A2pm->D-ala) tetrapeptide corsslinked tetrapeptide (A2pm->D-ala)) (middle of chain) => three disacharide linked murein units (tetrapeptide crosslinked tetrapeptide (A2pm->D-ala) & tetrapeptide corsslinked tetrapeptide (A2pm->D-ala)) (middle of chain) + D-Alanine in the periplasm. murein D,D-carboxypeptidase (murein5px4px4p) (periplasm) (EC 3.4.16.4), encoded by dacA or dacB or dacC or dacD.

Genes: ftsI, mrdA, mrcB, mrcA, dacA, dacB, dacC, dacD, murJ, pbpC